# Nucleotide metabolism - Thermococcus piezophilus
KEGG pathway tpie01232
Organism: Thermococcus piezophilus (Prokaryotes > Archaea > Methanobacteriota > Thermococcus)
Projected from a reference pathway through KEGG orthologs, so not all of it need apply to this organism.
Class: Pathway map

Pyrimidine ribonucleotide biosynthesis, UMP => UDP/UTP,CDP/CTP (module M00052, complete in this genome):
(1) UMP <=> UDP. ATP + UMP <=> ADP + UDP (R00158, EC 2.7.4.22). Catalysed by uridylate kinase: A7C91_01940.
(2) UDP <=> UTP. ATP + UDP <=> ADP + UTP (R00156, EC 2.7.4.6). Catalysed by nucleoside-diphosphate kinase: A7C91_00340.
(3) UTP => CTP. ATP + UTP + Ammonia <=> ADP + Orthophosphate + CTP (R00571, EC 6.3.4.2). Catalysed by CTP synthase: A7C91_07775. Alternatively: ATP + UTP + L-Glutamine + H2O <=> ADP + Orthophosphate + CTP + L-Glutamate (R00573, EC 6.3.4.2). Catalysed by CTP synthase: A7C91_07775.
(4) CTP <=> CDP. ATP + CDP <=> ADP + CTP (R00570, EC 2.7.4.6). Catalysed by nucleoside-diphosphate kinase: A7C91_00340.

Adenine ribonucleotide biosynthesis, IMP => ADP,ATP (module M00049, complete in this genome):
(1) IMP => N6-(1,2-Dicarboxyethyl)-AMP. GTP + IMP + L-Aspartate <=> GDP + Orthophosphate + N6-(1,2-Dicarboxyethyl)-AMP (R01135, EC 6.3.4.4). Catalysed by adenylosuccinate synthase: A7C91_00110.
(2) N6-(1,2-Dicarboxyethyl)-AMP => AMP. N6-(1,2-Dicarboxyethyl)-AMP <=> Fumarate + AMP (R01083, EC 4.3.2.2). Catalysed by adenylosuccinate lyase: A7C91_00205.
(3) AMP <=> ADP. ATP + AMP <=> 2 ADP (R00127, EC 2.7.4.3). Catalysed by adenylate kinase: A7C91_06385, A7C91_06765, A7C91_10095; adenylate kinase: A7C91_08845.
(4) ADP <=> ATP. ATP + NDP <=> ADP + Nucleoside triphosphate (R00331, EC 2.7.4.6). Catalysed by nucleoside-diphosphate kinase: A7C91_00340.

Deoxyribonucleotide biosynthesis, ADP/GDP/CDP/UDP => dATP/dGTP/dCTP/dUTP (module M00053, partly present):
(1) ADP => dADP. dADP + Thioredoxin disulfide + H2O <=> Thioredoxin + ADP (R02017, EC 1.17.4.1). Catalysed by ribonucleoside-diphosphate reductase alpha chain: A7C91_02975.
(2) dADP <=> dATP. ATP + dADP <=> ADP + dATP (R01137, EC 2.7.4.6). Catalysed by nucleoside-diphosphate kinase: A7C91_00340.
(3) New starting compound: GDP => dGDP. dGDP + Thioredoxin disulfide + H2O <=> GDP + Thioredoxin (R02019, EC 1.17.4.1). Catalysed by ribonucleoside-diphosphate reductase alpha chain: A7C91_02975.
(4) dGDP <=> dGTP. ATP + dGDP <=> ADP + dGTP (R01857, EC 2.7.4.6). Catalysed by nucleoside-diphosphate kinase: A7C91_00340.
(5) New starting compound: CDP => dCDP. dCDP + Thioredoxin disulfide + H2O <=> Thioredoxin + CDP (R02024, EC 1.17.4.1). Catalysed by ribonucleoside-diphosphate reductase alpha chain: A7C91_02975.
(6) dCDP <=> dCTP. ATP + dCDP <=> ADP + dCTP (R02326, EC 2.7.4.6). Catalysed by nucleoside-diphosphate kinase: A7C91_00340.
(7) New starting compound: UDP <=> dUDP. dUDP + Thioredoxin disulfide + H2O <=> Thioredoxin + UDP (R02018, EC 1.17.4.1). Catalysed by ribonucleoside-diphosphate reductase alpha chain: A7C91_02975.
(8) dUDP <=> dUTP. ATP + dUDP <=> ADP + dUTP (R02331, EC 2.7.4.6). Catalysed by nucleoside-diphosphate kinase: A7C91_00340.

Pyrimidine deoxyribonucleotide biosynthesis, UDP => dTTP (module M00938, partly present):
(1) UDP <=> dUDP. Reaction R02018 (A7C91_02975), as in step 7 of module M00053.
(2) dUDP <=> dUTP. Reaction R02331 (A7C91_00340), as in step 8 of module M00053.
(3) dUTP => dUMP. Reaction R02100. No gene is listed for this step.
(4) dUMP => dTMP. 5,10-Methylenetetrahydrofolate + dUMP + NADPH + H+ <=> Tetrahydrofolate + dTMP + NADP+ (R06613, EC 2.1.1.148). Catalysed by thymidylate synthase (FAD): A7C91_08200.
(5) dTMP => dTDP. ATP + dTMP <=> ADP + dTDP (R02094, EC 2.7.4.9). Catalysed by dTMP kinase: A7C91_07400.
(6) dTDP <=> dTTP. ATP + dTDP <=> ADP + dTTP (R02093, EC 2.7.4.6). Catalysed by nucleoside-diphosphate kinase: A7C91_00340.

Guanine ribonucleotide biosynthesis, IMP => GDP,GTP (module M00050, partly present):
(1) IMP => Xanthosine 5'-phosphate. IMP + NAD+ + H2O <=> Xanthosine 5'-phosphate + NADH + H+ (R01130, EC 1.1.1.205). Catalysed by IMP dehydrogenase: A7C91_05305.
(2) Xanthosine 5'-phosphate => GMP. ATP + Xanthosine 5'-phosphate + Ammonia <=> AMP + Diphosphate + GMP (R01230, EC 6.3.5.2). Catalysed by GMP synthase (glutamine-hydrolysing): A7C91_05485, A7C91_05490. Alternatively: ATP + Xanthosine 5'-phosphate + L-Glutamine + H2O <=> AMP + Diphosphate + GMP + L-Glutamate (R01231, EC 6.3.5.2). Catalysed by GMP synthase (glutamine-hydrolysing): A7C91_05485, A7C91_05490.
(3) GMP <=> GDP. Reaction R00332. No gene is listed for this step.
(4) GDP <=> GTP. ATP + GDP <=> ADP + GTP (R00330, EC 2.7.4.6). Catalysed by nucleoside-diphosphate kinase: A7C91_00340.

Further reactions:
- IMP => Inosine. IMP + H2O <=> Inosine + Orthophosphate (R01126, EC 3.1.3.5). Catalysed by 5'/3'-nucleotidase: A7C91_08965.
- AMP => Adenosine. AMP + H2O <=> Adenosine + Orthophosphate (R00183, EC 3.1.3.5). Catalysed by 5'/3'-nucleotidase: A7C91_08965.
- GMP => Guanosine. GMP + H2O <=> Guanosine + Orthophosphate (R01227, EC 3.1.3.5). Catalysed by 5'/3'-nucleotidase: A7C91_08965.
- Guanosine <=> Guanine. Guanosine + Orthophosphate <=> Guanine + alpha-D-Ribose 1-phosphate (R02147, EC 2.4.2.15). Catalysed by guanosine phosphorylase: A7C91_06585.
- AMP => Adenine. AMP + Orthophosphate <=> Adenine + D-Ribose 1,5-bisphosphate (R10836, EC 2.4.2.57). Catalysed by AMP phosphorylase: A7C91_00800.
- dGMP => Deoxyguanosine. dGMP + H2O <=> Deoxyguanosine + Orthophosphate (R01968, EC 3.1.3.5). Catalysed by 5'/3'-nucleotidase: A7C91_08965.
- Uracil => UMP. UMP + Diphosphate <=> Uracil + 5-Phospho-alpha-D-ribose 1-diphosphate (R00966, EC 2.4.2.9). Catalysed by uracil phosphoribosyltransferase: A7C91_06815.
- UMP => Uridine. UMP + H2O <=> Uridine + Orthophosphate (R00963, EC 3.1.3.5). Catalysed by 5'/3'-nucleotidase: A7C91_08965.
- UMP => Uracil. UMP + Orthophosphate <=> Uracil + D-Ribose 1,5-bisphosphate (R10838, EC 2.4.2.57). Catalysed by AMP phosphorylase: A7C91_00800.
- Uridine <=> Uracil. Uridine + Orthophosphate <=> Uracil + alpha-D-Ribose 1-phosphate (R01876, EC 2.4.2.3). Catalysed by uridine phosphorylase: A7C91_06615.
- CMP => Cytidine. CMP + H2O <=> Cytidine + Orthophosphate (R00511, EC 3.1.3.5). Catalysed by 5'/3'-nucleotidase: A7C91_08965.
- Cytidine => CMP. ATP + Cytidine <=> ADP + CMP (R00513, EC 2.7.1.213). Catalysed by cytidine kinase: A7C91_03685.
- CMP <=> CDP. ATP + CMP <=> ADP + CDP (R00512, EC 2.7.4.25). Catalysed by CMP/dCMP kinase: A7C91_06400.
- CMP => Cytosine. CMP + Orthophosphate <=> Cytosine + D-Ribose 1,5-bisphosphate (R10837, EC 2.4.2.57). Catalysed by AMP phosphorylase: A7C91_00800.
- dCMP => dUMP. dCMP + H2O <=> dUMP + Ammonia (R01663, EC 3.5.4.12). Catalysed by dCMP deaminase: A7C91_02515.
- dUMP => dUDP. ATP + dUMP <=> ADP + dUDP (R02098, EC 2.7.4.9). Catalysed by dTMP kinase: A7C91_07400.
- dUMP => Deoxyuridine. dUMP + H2O <=> Deoxyuridine + Orthophosphate (R02102, EC 3.1.3.5). Catalysed by 5'/3'-nucleotidase: A7C91_08965.
- Deoxyuridine => dUMP. ATP + Deoxyuridine <=> ADP + dUMP (R02099, EC 2.7.1.21). Catalysed by thymidine kinase: A7C91_01615.
- dCMP => Deoxycytidine. dCMP + H2O <=> Deoxycytidine + Orthophosphate (R01664, EC 3.1.3.5). Catalysed by 5'/3'-nucleotidase: A7C91_08965.
- dCMP <=> dCDP. ATP + dCMP <=> ADP + dCDP (R01665, EC 2.7.4.25). Catalysed by CMP/dCMP kinase: A7C91_06400.
- dTMP => Thymidine. dTMP + H2O <=> Thymidine + Orthophosphate (R01569, EC 3.1.3.5). Catalysed by 5'/3'-nucleotidase: A7C91_08965.
- Thymidine => dTMP. ATP + Thymidine <=> ADP + dTMP (R01567, EC 2.7.1.21). Catalysed by thymidine kinase: A7C91_01615.
- dTTP => dTMP. dTTP + H2O <=> dTMP + Diphosphate (R11323, EC 3.6.1.-). Catalysed by nucleoside triphosphate pyrophosphatase: A7C91_00895.
- Xanthosine 5'-phosphate => Xanthosine. Xanthosine 5'-phosphate + H2O <=> Xanthosine + Orthophosphate (R02719, EC 3.1.3.5). Catalysed by 5'/3'-nucleotidase: A7C91_08965.
- ATP => ADP. ATP + H2O <=> ADP + Orthophosphate (R00086, EC 3.6.1.15). Catalysed by nucleoside-triphosphatase: A7C91_00225.
- UTP => UMP. UTP + H2O <=> UMP + Diphosphate (R00662, EC 3.6.1.-). Catalysed by nucleoside triphosphate pyrophosphatase: A7C91_00895.
- CTP => CMP. CTP + H2O <=> CMP + Diphosphate (R00515, EC 3.6.1.-). Catalysed by nucleoside triphosphate pyrophosphatase: A7C91_00895.
- XTP => Xanthosine 5'-phosphate. XTP + H2O <=> Xanthosine 5'-phosphate + Diphosphate (R02720, EC 3.6.1.66). Catalysed by XTP/dITP diphosphohydrolase: A7C91_04080.
- dIDP <=> dITP. ATP + dIDP <=> ADP + dITP (R03530, EC 2.7.4.6). Catalysed by nucleoside-diphosphate kinase: A7C91_00340.
- dITP => 2'-Deoxyinosine 5'-phosphate. dITP + H2O <=> 2'-Deoxyinosine 5'-phosphate + Diphosphate (R03531, EC 3.6.1.66). Catalysed by XTP/dITP diphosphohydrolase: A7C91_04080.
- 2'-Deoxyinosine 5'-phosphate => Deoxyinosine. 2'-Deoxyinosine 5'-phosphate + H2O <=> Deoxyinosine + Orthophosphate (R12958, EC 3.1.3.5). Catalysed by 5'/3'-nucleotidase: A7C91_08965.
- IDP <=> ITP. ATP + IDP <=> ADP + ITP (R00722, EC 2.7.4.6). Catalysed by nucleoside-diphosphate kinase: A7C91_00340.
- dAMP <=> dADP. ATP + dAMP <=> ADP + dADP (R01547, EC 2.7.4.3). Catalysed by adenylate kinase: A7C91_06385, A7C91_06765, A7C91_10095; adenylate kinase: A7C91_08845.
- dAMP => Deoxyadenosine. dAMP + H2O <=> Deoxyadenosine + Orthophosphate (R02088, EC 3.1.3.5). Catalysed by 5'/3'-nucleotidase: A7C91_08965.

Modules complete in this genome:
- Adenine ribonucleotide biosynthesis, IMP => ADP,ATP (M00049)
- Pyrimidine ribonucleotide biosynthesis, UMP => UDP/UTP,CDP/CTP (M00052)
